One subsystem of Path2Models BMID000000142371, a genome-scale metabolic model of Pseudomonas stutzeri DSM 10701: 16 reactions and 17 genes.
The model assigns no subsystems; reactions are grouped by the KEGG pathway of their KEGG reaction, so a group may be only a fragment of its pathway. Arrows are two-way because the pipeline did not curate directions.

reaction | equation | compartment | EC | gene rule | PMID
ATP:L-aspartate 4-phosphotransferase | ATP + L-aspartate(1-) <-> 4-phosphonato-L-aspartic acid(2-) + ADP | intracellular | 2.7.2.4 | PSJM300_01230 or PSJM300_06275 | -
L-Aspartate-4-semialdehyde:NADP+ oxidoreductase (phosphorylating) | H(+) + 4-phosphonato-L-aspartic acid(2-) + NADPH <-> L-aspartate 4-semialdehyde + NADP(+) + phosphate | intracellular | 1.2.1.11 | PSJM300_06985 | -
L-Homoserine:NAD+ oxidoreductase | H(+) + NADH(2-) + L-aspartate 4-semialdehyde <-> L-homoserine zwitterion + NAD(+) | intracellular | 1.1.1.3 | PSJM300_04615 | -
L-homoserine:NADP+ oxidoreductase | H(+) + L-aspartate 4-semialdehyde + NADPH <-> L-homoserine zwitterion + NADP(+) | intracellular | 1.1.1.3 | PSJM300_04615 | -
2,3,4,5-Tetrahydrodipicolinate:NADP+ oxidoreductase | H(+) + NADPH + (S)-2,3-dihydrodipicolinate <-> (S)-2,3,4,5-tetrahydrodipicolinate(2-) + NADP(+) | intracellular | 1.3.1.26 | PSJM300_15450 | -
meso-2,6-diaminoheptanedioate:NADP+ oxidoreductase (deaminating) | H2O + NADP(+) + meso-2,6-diaminopimelic acid dizwitterion <-> H(+) + NH4(+) + (S)-2-amino-6-oxopimelate + NADPH | intracellular | 1.4.1.16 | PSJM300_13000 | -
2,3,4,5-Tetrahydrodipicolinate:NAD+ oxidoreductase | H(+) + NADH(2-) + (S)-2,3-dihydrodipicolinate <-> (S)-2,3,4,5-tetrahydrodipicolinate(2-) + NAD(+) | intracellular | 1.3.1.26 | PSJM300_15450 | -
Succinyl-CoA:2,3,4,5-tetrahydropyridine-2,6-dicarboxylate N-succinyltransferase | H2O + (S)-2,3,4,5-tetrahydrodipicolinate(2-) + succinyl-CoA(5-) <-> CoA + L-2-succinylamino-6-oxoheptanedioate(3-) | intracellular | 2.3.1.117 | PSJM300_07165 | -
N-Succinyl-L-2,6-diaminoheptanedioate:2-oxoglutarate amino-transferase | L-2-succinylamino-6-oxoheptanedioate(3-) + L-glutamate <-> N-(3-carboxylatopropionyl)-LL-2,6-diaminopimelate(2-) + 2-oxoglutarate | intracellular | 2.6.1.17 | PSJM300_06735 or PSJM300_07190 | -
N-Succinyl-LL-2,6-diaminoheptanedioate amidohydrolase | succinate(2-) + (2S,6S)-2,6-diaminopimelic acid dizwitterion <-> N-(3-carboxylatopropionyl)-LL-2,6-diaminopimelate(2-) + H2O | intracellular | 3.5.1.18 | PSJM300_07140 | -
L-aspartate-4-semialdehyde hydro-lyase [adding pyruvate and cyclizing; (2S,4S)-4-hydroxy-2,3,4,5-tetrahydrodipicolinate-forming] | pyruvate + L-aspartate 4-semialdehyde <-> H(+) + H2O + (4S)-4-hydroxy-2,3,4,5-tetrahydro-(2S)-dipicolinate | intracellular | 4.3.3.-, 4.3.3.7 | PSJM300_07395 | -
UDP-N-acetylmuramoyl-L-alanyl-D-glutamyl-meso-2,6-diaminoheptanedioate:D-alanyl-D-alanine ligase(ADP-forming) | H(+) + UDP-N-acetylmuramoyl-L-alanyl-D-glutamyl-6-carboxy-L-lysyl-D-alanyl-D-alanine + ADP + phosphate <-> UDP-N-acetylmuramoyl-L-alanyl-D-gamma-glutamyl-meso-2,6-diaminoheptanedioate(4-) + ATP + D-alanyl-D-alanine | intracellular | 6.3.2.10, 6.3.2.15 | PSJM300_04110 | -
UDP-N-acetylmuramoyl-L-alanyl-D-glutamate:(L)-meso-2,6-diaminoheptanedioate gamma-ligase (ADP-forming) | H(+) + UDP-N-acetylmuramoyl-L-alanyl-D-gamma-glutamyl-meso-2,6-diaminoheptanedioate(4-) + ADP + phosphate <-> ATP + meso-2,6-diaminopimelic acid dizwitterion + UDP-N-acetylmuramoyl-L-alanyl-D-glutamate(4-) | intracellular | 6.3.2.13 | PSJM300_04105 | -
LL-2,6-Diaminoheptanedioate 2-epimerase | (2S,6S)-2,6-diaminopimelic acid dizwitterion <-> meso-2,6-diaminopimelic acid dizwitterion | intracellular | 5.1.1.7 | PSJM300_02465 | -
meso-2,6-diaminoheptanedioate carboxy-lyase (L-lysine-forming) | H(+) + meso-2,6-diaminopimelic acid dizwitterion <-> CO(2) + L-lysinium(1+) | intracellular | 4.1.1.20 | PSJM300_02470 | -
2-Hydroxybutane-1,2,4-tricarboxylate hydro-lyase | H2O + but-1-ene-1,2,4-tricarboxylate <-> (2R)-homocitrate | intracellular | 4.2.1.114, 4.2.1.36, 4.2.1.79 | PSJM300_11010 or PSJM300_11965 | -

Subsystem: Lysine biosynthesis